Thiamine metabolism in Prevotella nigrescens
Subsystem of 28133.90 (emmamglass/PATHGENN), a genome-scale metabolic model of Prevotella nigrescens. It holds 8 reactions and 13 genes.
The model file names no subsystems; reactions are grouped by the subsystem or pathway that their identifiers have in BiGG, VMH, KEGG or MetaCyc, so a group may be only a fragment of its pathway.
Gene identifiers with a prefix, such as pdn:HMPREF9137_0302, appear to be sequence matches in KEGG and can belong to other species.

1. Hydroxymethylpyrimidine Kinase (Phosphorylating), EC 2.7.1.49
   Toxopyrimidine + ATP <=> ADP + H+ + 4-Amino-5-phosphomethyl-2-methylpyrimidine  (cytosol)
   Genes: pdn:HMPREF9137_0302 or pit:PIN17_A0736 or pit:PIN17_A0611

2. Hydroxymethylpyrimidine Phosphokinase, EC 2.7.4.7
   4-Amino-5-phosphomethyl-2-methylpyrimidine + ATP <=> 4-Amino-2-methyl-5-diphosphomethylpyrimidine + ADP  (cytosol)
   Genes: pdn:HMPREF9137_0302 or pit:PIN17_A0736 or pit:PIN17_A0611

3. Tmp-Ppase, EC 2.5.1.3
   4-Methyl-5--2-phosphoethyl-thiazole + H+ + 4-Amino-2-methyl-5-diphosphomethylpyrimidine <=> PPi + Thiamine phosphate  (cytosol)
   Genes: pit:PIN17_A0607 or pit:PIN17_A1631 or pit:PIN17_A0610

4. Rxnqt-4191.D, EC 3.1.3.-, 3.1.3.100, 3.1.3.2
   H2O + Thiamine phosphate => Phosphate + Thiamin + H+  (cytosol)
   Genes: pit:PIN17_A0065 or llm:llmg_1854 or psuu:Psuf_007680 or has:Halsa_1573

5. Thiamine Pyrophosphokinase, EC 2.7.6.2
   ATP + Thiamin <=> AMP + TPP + H+  (cytosol)
   Genes: pit:PIN17_A1876

6. Thiamin Diphosphate Phosphohydrolase, EC 3.6.1.15
   TPP + H2O <=> Phosphate + H+ + Thiamine phosphate  (cytosol)
   Genes: pit:PIN17_A0065 or psuu:Psuf_007680 or has:Halsa_1573

7. ATP:thiamin-phosphate phosphotransferase, EC 2.7.4.16
   ATP + Thiamine phosphate => ADP + TPP  (cytosol)
   Genes: pit:PIN17_A1801

8. 1-Deoxy-D-Xylulose-5-Phosphate Synthase, EC 2.2.1.7
   Pyruvate + H+ + Glyceraldehyde3-phosphate => CO2 + 1-deoxy-D-xylulose5-phosphate  (cytosol)
   Genes: pit:PIN17_A0425